One subsystem of Path2Models BMID000000142367, a genome-scale metabolic model of Escherichia coli O18:K1:H7 (strain IHE3034 / ExPEC): 13 reactions and 30 genes.
The model assigns no subsystems; reactions are grouped by the KEGG pathway of their KEGG reaction, so a group may be only a fragment of its pathway. Arrows are two-way because the pipeline did not curate directions.

1. ATP:(R)-glycerate 3-phosphotransferase, EC 2.7.1.31
   H(+) + 3-phospho-D-glycerate + ADP <=> D-glycerate + ATP  (intracellular)
   Genes: ECOK1_0496 or ECOK1_3547 or MetaCyc_GI9T_496_MONOMER or MetaCyc_GI9T_3545_MONOMER or MetaCyc_GI9T_4830_MONOMER
   KEGG R01514

2. D-Glyceraldehyde:NAD+ oxidoreductase, EC 1.2.1.3
   H2O + D-glyceraldehyde + NAD(+) <=> 2 H(+) + NADH(2-) + D-glycerate  (intracellular)
   Genes: MetaCyc_GI9T_1672_MONOMER
   KEGG R01752

3. glycerol:NAD+ 2-oxidoreductase, EC 1.1.1.1, 1.1.1.14, 1.1.1.287, 1.1.1.6, 1.1.99.22
   H(+) + NADH(2-) + glycerone <=> NAD(+) + alditol  (intracellular)
   Genes: ECOK1_4418 or ECOK1_4828 or MetaCyc_GI9T_4416_MONOMER or MetaCyc_GI9T_4826_MONOMER
   KEGG R01034

4. ATP:glycerol 3-phosphotransferase, EC 2.7.1.30
   H(+) + sn-glycerol 3-phosphate(2-) + ADP <=> ATP + alditol  (intracellular)
   Genes: ECOK1_4394 or MetaCyc_GI9T_4392_MONOMER
   KEGG R00847

5. glycerol:NADP+ 2-oxidoreductase (glycerone-forming), EC 1.1.1.-, 1.1.1.156
   H(+) + glycerone + NADPH <=> NADP(+) + alditol  (intracellular)
   Genes: ECOK1_4418 or ECOK1_4828
   KEGG R01039

6. sn-glycerol-3-phosphate phosphohydrolase, EC 3.1.3.21
   H2O + sn-glycerol 3-phosphate(2-) <=> alditol + phosphate  (intracellular)
   Genes: ECOK1_4394
   KEGG R00841

7. ATP:glycerone phosphotransferase, EC 2.7.1.29
   H(+) + ADP + glycerone phosphate <=> ATP + glycerone  (intracellular)
   Genes: ECOK1_1352 or ECOK1_1353 or ECOK1_4826 or ECOK1_4827 or MetaCyc_GI9T_1352_MONOMER or MetaCyc_GI9T_1353_MONOMER or MetaCyc_GI9T_4824_MONOMER or MetaCyc_GI9T_4825_MONOMER
   KEGG R01011

8. Digalactosyl-diacylglycerol galactohydrolase, EC 3.2.1.22
   3-[alpha-D-galactosyl-(1->6)-beta-D-galactosyl]-1,2-diacyl-sn-glycerol + H2O <=> D-galactopyranose + 1,2-diacyl-3-beta-D-galactosyl-sn-glycerol  (intracellular)
   Genes: ECOK1_4632
   KEGG R04470

9. acyl-CoA:1-acyl-sn-glycerol-3-phosphate 2-O-acyltransferase, EC 2.3.1.51
   a 1,2-diacylglycerol-3-phosphate + CoA <=> 1-acyl-sn-glycerol 3-phosphate + acyl-CoA  (intracellular)
   Genes: ECOK1_3441 or MetaCyc_GI9T_3439_MONOMER
   KEGG R02241

10. acyl-CoA:sn-glycerol-3-phosphate 1-O-acyltransferase, EC 2.3.1.15
   CoA + 1-acyl-sn-glycerol 3-phosphate <=> acyl-CoA + sn-glycerol 3-phosphate(2-)  (intracellular)
   Genes: ECOK1_1197 or ECOK1_3490 or ECOK1_4528 or MetaCyc_GI9T_4526_MONOMER
   KEGG R00851

11. Phosphatidylglycerol:membrane-derived-oligosaccharide-D-glucose glycerophosphotransferase, EC 2.7.8.20
   Diglucosyl-diacylglycerol + sn-glycerol 3-phosphate(2-) <=> Glycerophosphoglycoglycerolipid + 1,2-diacyl-sn-glycerol  (intracellular)
   Genes: ECOK1_4868
   KEGG R05081

12. ATP:1,2-diacylglycerol 3-phosphotransferase, EC 2.7.1.107
   H(+) + a 1,2-diacylglycerol-3-phosphate + ADP <=> ATP + 1,2-diacyl-sn-glycerol  (intracellular)
   Genes: ECOK1_4529 or MetaCyc_GI9T_4527_MONOMER
   KEGG R02240

13. 1,2-diacyl-sn-glycerol 3-phosphate phosphohydrolase, EC 3.1.3.4, 3.1.3.81
   1,2-diacyl-sn-glycerol + phosphate <=> a 1,2-diacylglycerol-3-phosphate + H2O  (intracellular)
   Genes: ECOK1_4529
   KEGG R02239

Genes: ECOK1_0496, ECOK1_3547, MetaCyc_GI9T_496_MONOMER, MetaCyc_GI9T_3545_MONOMER, MetaCyc_GI9T_4830_MONOMER, ECOK1_3441, MetaCyc_GI9T_3439_MONOMER, ECOK1_1197, ECOK1_3490, ECOK1_4528, MetaCyc_GI9T_4526_MONOMER, ECOK1_1352, ECOK1_1353, ECOK1_4826, ECOK1_4827, MetaCyc_GI9T_1352_MONOMER, MetaCyc_GI9T_1353_MONOMER, MetaCyc_GI9T_4824_MONOMER, MetaCyc_GI9T_4825_MONOMER, ECOK1_4394, MetaCyc_GI9T_4392_MONOMER, ECOK1_4418, ECOK1_4828, MetaCyc_GI9T_4416_MONOMER, MetaCyc_GI9T_4826_MONOMER, ECOK1_4632, ECOK1_4868, ECOK1_4529, MetaCyc_GI9T_4527_MONOMER, MetaCyc_GI9T_1672_MONOMER

Subsystem: Glycerolipid metabolism